One subsystem of AGORA2 Lactobacillus crispatus CTV 05, a genome-scale metabolic model of Lactobacillus crispatus CTV 05, version 2.01: 106 reactions and 36 genes.
Reactions are grouped by the subsystem they have in other AGORA2 strains.

- 1-alkyl 2-acylglycerol + CDP-ethanolamine(1-) + proton -> 1-alkyl 2-acylglycerol 3-phosphoethanolamine + CMP + Water in the cytoplasm. Alkyl Acylglycerol Phosphoethanolamine Transferase, encoded by LBKG_RS04735 or WP_005718838.1.
- 14-methyl-hexa-decanoyl-ACP + Coenzyme A <-> acyl carrier protein + fa12coa,Anteiso-C17:0 CoA Anteisoheptadecanoyl-CoA in the cytoplasm. 14-methyl-hexa-decanoyl-ACP[acyl-carrier-protein] transferase (EC 2.3.1.180), encoded by LBKG_RS01985. MetaNetX MNXR53361.
- 2-methylbutanoyl-CoA(4-) + acyl carrier protein <-> 2-methylbutanoyl-ACP,2-methylbutyryl-ACP + Coenzyme A in the cytoplasm. 2-methylbutanoyl-CoA[acyl-carrier-protein] transferase (EC 2.3.1.180), encoded by LBKG_RS01985. MetaNetX MNXR53357.
- 12-methyl-tetra-decanoyl-ACP + Coenzyme A <-> acyl carrier protein + fa4coa,Anteiso-C15:0 CoA Anteisopentadecanoyl-CoA in the cytoplasm. 12-methyl-tetra-decanoyl-ACP[acyl-carrier-protein] transferase (EC 2.3.1.180), encoded by LBKG_RS01985. MetaNetX MNXR53360.
- acyl carrier protein + isobutyryl-CoA(4-) <-> 2-methylpropionyl-ACP,isobutyryl-ACP + Coenzyme A in the cytoplasm. 2-methylpropionyl-CoA[acyl-carrier-protein] transferase (EC 2.3.1.180), encoded by LBKG_RS01985. MetaNetX MNXR53359.
- 14-methyl-pentadecanoyl-ACP + Coenzyme A <-> acyl carrier protein + fa6coa,Iso-C16:0 CoA Isohexadecanoyl-CoA in the cytoplasm. 14-methyl-pentadecanoyl-ACP[acyl-carrier-protein] transferase (EC 2.3.1.180), encoded by LBKG_RS01985. MetaNetX MNXR53365.
- 15-methyl-hexa-decanoyl-ACP + Coenzyme A <-> acyl carrier protein + fa11coa, Iso-C17:0 CoA Isoheptadecanoyl-CoA in the cytoplasm. 15-methyl-hexa-decanoyl-ACP[acyl-carrier-protein] transferase (EC 2.3.1.180), encoded by LBKG_RS01985. MetaNetX MNXR53363.
- 13-methyl-tetra-decanoyl-ACP + Coenzyme A <-> acyl carrier protein + fa3coa,Iso-C15:0 CoA Isopentadecanoyl-CoA in the cytoplasm. 13-methyl-tetra-decanoyl-ACP[acyl-carrier-protein] transferase (EC 2.3.1.180), encoded by LBKG_RS01985. MetaNetX MNXR53362.
- 12-methyl-tridecanoyl-ACP + Coenzyme A <-> acyl carrier protein + fa1coa,Iso-C14:0 CoA Isotetradecanoyl-CoA in the cytoplasm. 12-methyl-tridecanoyl-ACP[acyl-carrier-protein] transferase (EC 2.3.1.180), encoded by LBKG_RS01985. MetaNetX MNXR53364.
- acyl carrier protein + Isovaleryl-CoA <-> 3-methylbutanoyl-ACP,isovaleryl-ACP + Coenzyme A in the cytoplasm. 3-methylbutanoyl-CoA[acyl-carrier-protein] transferase (EC 2.3.1.180), encoded by LBKG_RS01985. MetaNetX MNXR53358.
- acyl carrier protein + Malonyl-CoA -> Coenzyme A + Malonyl-[acyl-carrier protein] in the cytoplasm. Malonyl CoAacyl carrier protein S malonyltransferase, encoded by LBKG_RS01985.
- Coenzyme A + Palmitoyl-ACP (n-C16:0ACP) <-> acyl carrier protein + Palmitoyl-CoA (n-C16:0CoA) in the cytoplasm. hexadecanoyl-ACP[acyl-carrier-protein] transferase (EC 2.3.1.180), encoded by LBKG_RS01985. MetaNetX MNXR78083.
- Coenzyme A + Octadecanoyl-ACP (n-C18:0ACP) <-> acyl carrier protein + Stearoyl-CoA (n-C18:0CoA) in the cytoplasm. stearyl-ACP[acyl-carrier-protein] transferase (EC 2.3.1.180), encoded by LBKG_RS01985. MetaNetX MNXR53368.
- Coenzyme A + Myristoyl-ACP (n-C14:0ACP) <-> acyl carrier protein + Tetradecanoyl-CoA (n-C14:0CoA) in the cytoplasm. tetradecanoyl-ACP[acyl-carrier-protein] transferase (EC 2.3.1.180), encoded by LBKG_RS01985. MetaNetX MNXR53366.
- 1-tetradecanoyl-sn-glycerol 3-phosphate + Tetradecanoyl-CoA (n-C14:0CoA) -> Coenzyme A + 1,2-ditetradecanoyl-sn-glycerol 3-phosphate in the cytoplasm. myristoyl-1-acylglycerol-3-phosphate O-acyltransferase (EC 2.3.1.51), encoded by LBKG_RS11700 or WP_005721734.1. MetaNetX MNXR94333.
- 1-octadecanoyl-sn-glycerol 3-phosphate + Stearoyl-CoA (n-C18:0CoA) -> Coenzyme A + 1,2-dioctadecanoyl-sn-glycerol 3-phosphate in the cytoplasm. stearoyl-1-acylglycerol-3-phosphate O-acyltransferase (EC 2.3.1.51), encoded by WP_005721734.1 or LBKG_RS11700. MetaNetX MNXR94334.
- CTP + proton + 1,2-dioctadecanoyl-sn-glycerol 3-phosphate -> CDP-1,2-dioctadecanoylglycerol + Diphosphate in the cytoplasm. CDP-diacylglycerol synthetase (n-C18:0) (EC 2.7.7.41), no gene assigned. MetaNetX MNXR82154.
- CDP-1,2-dioctadecanoylglycerol + Glycerol 3-phosphate -> CMP + proton + Phosphatidylglycerophosphate (dioctadecanoyl, n-C18:0) in the cytoplasm. Phosphatidylglycerol synthase (n-C18:0) (EC 2.7.8.5), encoded by WP_005727862.1 or LBKG_RS05455. MetaNetX MNXR69698.
- Water + Phosphatidylglycerophosphate (dioctadecanoyl, n-C18:0) -> Phosphatidylglycerol (dioctadecanoyl, n-C18:0) + hydrogenphosphate in the cytoplasm. phosphatidylglycerol phosphate phosphatase (n-C18:0) (EC 3.1.3.27), no gene assigned. MetaNetX MNXR69686.
- 2 Phosphatidylglycerol (dioctadecanoyl, n-C18:0) <-> cardiolipin (tetraoctadecanoyl, n-C18:0) + Glycerol in the cytoplasm. stearoyl-cardiolipin synthase (EC 2.7.8.-), encoded by LBKG_RS03135. MetaNetX MNXR80555.
- 2 Phosphatidylglycerol (ditetradecanoyl, n-C14:0) <-> cardiolipin (tetratetradecanoyl, n-C14:0) + Glycerol in the cytoplasm. myristoyl-cardiolipin synthase (EC 2.7.8.-), encoded by LBKG_RS03135. MetaNetX MNXR94338.
- 2 Phosphatidylglycerol (dihexadecanoyl, n-C16:0) <-> cardiolipin (tetrahexadecanoyl, n-C16:0) + Glycerol in the cytoplasm. palmitoyl-cardiolipin synthase (EC 2.7.8.-), encoded by LBKG_RS03135. MetaNetX MNXR80553.
- 2 Phosphatidylglycerol (12-methyl-tetradecanoyl, anteiso-C15) <-> cardiolipin (12-methyl-tetradecanoyl, anteiso-C15) + Glycerol in the cytoplasm. anteisopentadecanoyl-cardiolipin synthase (EC 2.7.8.-), encoded by LBKG_RS03135. MetaNetX MNXR80560.
- 2 Phosphatidylglycerol (14-methyl-hexadecanoyl, anteiso-C17) <-> cardiolipin (14-methyl-hexadecanoyl, anteiso-C17) + Glycerol in the cytoplasm. anteisoheptadecanoyl-cardiolipin synthase (EC 2.7.8.-), encoded by LBKG_RS03135. MetaNetX MNXR80557.
- 2 Phosphatidylglycerol (12-methyltridecanoyl, iso-C14) <-> cardiolipin (12-methyl-tridecanoyl, iso-C14) + Glycerol in the cytoplasm. isotetradecanoyl-cardiolipin synthase (EC 2.7.8.-), encoded by LBKG_RS03135. MetaNetX MNXR80558.
- 2 Phosphatidylglycerol (13-methyltetradecanoyl, iso-C15) <-> cardiolipin (13-methyl-tetradecanoyl, iso-C15) + Glycerol in the cytoplasm. isopentadecanoyl-cardiolipin synthase (EC 2.7.8.-), encoded by LBKG_RS03135. MetaNetX MNXR80559.
- 2 Phosphatidylglycerol (14-methylpentadecanoyl, iso-C16) <-> cardiolipin (14-methyl-pentadecanoyl, iso-C16) + Glycerol in the cytoplasm. isohexadecanoyl-cardiolipin synthase (EC 2.7.8.-), encoded by LBKG_RS03135. MetaNetX MNXR80561.
- 2 Phosphatidylglycerol (15-methyl-hexadecanoyl, iso-C17) <-> cardiolipin (15-methyl-hexadecanoyl, iso-C17) + Glycerol in the cytoplasm. isoheptadecanoyl-cardiolipin synthase (EC 2.7.8.-), encoded by LBKG_RS03135. MetaNetX MNXR80556.
- ATP + Glycerol -> ADP + Glycerol 3-phosphate + proton in the cytoplasm. Glycerol Kinase (EC 2.7.1.30), encoded by WP_005728210.1 or LBKG_RS09410. Rhea 21647; KEGG R00847; MetaNetX MNXR100348.
- Dodecanoyl-ACP (n-C12:0ACP) + Glycerol 3-phosphate -> 1-acyl-sn-glycerol 3-phosphate(2-) + acyl carrier protein in the cytoplasm. glycerol-3-phosphate acyltransferase (C12:0) (EC 2.3.1.15), encoded by unknown gene and LBKG_RS10680. MetaNetX MNXR55513.
- 1-acyl-sn-glycerol 3-phosphate(2-) + Dodecanoyl-ACP (n-C12:0ACP) -> acyl carrier protein + 1,2-didodecanoyl-sn-glycerol 3-phosphate in the cytoplasm. 1-tetradecanoyl-sn-glycerol 3-phosphate O-acyltransferase (n-C12:0) (EC 2.3.1.51), encoded by WP_005721734.1 or LBKG_RS11700. MetaNetX MNXR68311.
- Glycerol 3-phosphate + Myristoyl-ACP (n-C14:0ACP) -> 1-tetradecanoyl-sn-glycerol 3-phosphate + acyl carrier protein in the cytoplasm. glycerol-3-phosphate acyltransferase (C14:0) (EC 2.3.1.15), encoded by LBKG_RS10680 and unknown gene. MetaNetX MNXR69065.
- 1-tetradecanoyl-sn-glycerol 3-phosphate + Myristoyl-ACP (n-C14:0ACP) -> acyl carrier protein + 1,2-ditetradecanoyl-sn-glycerol 3-phosphate in the cytoplasm. 1-tetradecanoyl-sn-glycerol 3-phosphate O-acyltransferase (n-C14:0) (EC 2.3.1.51), encoded by LBKG_RS11700 or WP_005721734.1. MetaNetX MNXR81582.
- Glycerol 3-phosphate + cis-tetradec-7-enoyl-[acyl-carrier protein] (n-C14:1) -> 1-tetradec-7-enoyl-sn-glycerol 3-phosphate + acyl carrier protein in the cytoplasm. glycerol-3-phosphate acyltransferase (C14:1) (EC 2.3.1.15), encoded by LBKG_RS10680 and unknown gene. MetaNetX MNXR69066.
- 1-tetradec-7-enoyl-sn-glycerol 3-phosphate + cis-tetradec-7-enoyl-[acyl-carrier protein] (n-C14:1) -> acyl carrier protein + 1,2-ditetradec-7-enoyl-sn-glycerol 3-phosphate in the cytoplasm. 1-tetradec-7-enoyl-sn-glycerol 3-phosphate O-acyltransferase (n-C14:1) (EC 2.3.1.51), encoded by LBKG_RS11700 or WP_005721734.1. MetaNetX MNXR68313.
- Glycerol 3-phosphate + Palmitoyl-ACP (n-C16:0ACP) -> 1-hexadecanoyl-sn-glycerol 3-phosphate + acyl carrier protein in the cytoplasm. glycerol-3-phosphate acyltransferase (C16:0) (EC 2.3.1.15), encoded by LBKG_RS10680 and unknown gene. MetaNetX MNXR69067.
- 1-hexadecanoyl-sn-glycerol 3-phosphate + Palmitoyl-CoA (n-C16:0CoA) -> Coenzyme A + 1,2-dihexadecanoyl-sn-glycerol 3-phosphate in the cytoplasm. palmitoyl-1-acylglycerol-3-phosphate O-acyltransferase (EC 2.3.1.51), encoded by WP_005721734.1 or LBKG_RS11700. MetaNetX MNXR94332.
- 1-hexadecanoyl-sn-glycerol 3-phosphate + Palmitoyl-ACP (n-C16:0ACP) -> acyl carrier protein + 1,2-dihexadecanoyl-sn-glycerol 3-phosphate in the cytoplasm. 1-hexadecanoyl-sn-glycerol 3-phosphate O-acyltransferase (n-C16:0) (EC 2.3.1.51), encoded by LBKG_RS11700 or WP_005721734.1. MetaNetX MNXR81583.
- Glycerol 3-phosphate + cis-hexadec-9-enoyl-[acyl-carrier protein] (n-C16:1) -> 1-hexadec-9-enoyl-sn-glycerol 3-phosphate + acyl carrier protein in the cytoplasm. glycerol-3-phosphate acyltransferase (C16:1) (EC 2.3.1.15), encoded by LBKG_RS10680 and unknown gene. MetaNetX MNXR82925.
- 1-hexadec-9-enoyl-sn-glycerol 3-phosphate + cis-hexadec-9-enoyl-[acyl-carrier protein] (n-C16:1) -> acyl carrier protein + 1,2-dihexadec-9-enoyl-sn-glycerol 3-phosphate in the cytoplasm. 1-hexadec-7-enoyl-sn-glycerol 3-phosphate O-acyltransferase (n-C16:1) (EC 2.3.1.51), encoded by LBKG_RS11700 or WP_005721734.1. MetaNetX MNXR81585.
- Glycerol 3-phosphate + Octadecanoyl-ACP (n-C18:0ACP) -> 1-octadecanoyl-sn-glycerol 3-phosphate + acyl carrier protein in the cytoplasm. glycerol-3-phosphate acyltransferase (C18:0) (EC 2.3.1.15), encoded by unknown gene and LBKG_RS10680. MetaNetX MNXR82926.
- 1-octadecanoyl-sn-glycerol 3-phosphate + Octadecanoyl-ACP (n-C18:0ACP) -> acyl carrier protein + 1,2-dioctadecanoyl-sn-glycerol 3-phosphate in the cytoplasm. 1-octadecanoyl-sn-glycerol 3-phosphate O-acyltransferase (n-C18:0) (EC 2.3.1.51), encoded by LBKG_RS11700 or WP_005721734.1. MetaNetX MNXR81586.
- Glycerol 3-phosphate + cis-octadec-11-enoyl-[acyl-carrier protein] (n-C18:1) -> 1-octadec-11-enoyl-sn-glycerol 3-phosphate + acyl carrier protein in the cytoplasm. glycerol-3-phosphate acyltransferase (C18:1) (EC 2.3.1.15), encoded by LBKG_RS10680 and unknown gene. MetaNetX MNXR82928.
- 1-octadec-11-enoyl-sn-glycerol 3-phosphate + cis-octadec-11-enoyl-[acyl-carrier protein] (n-C18:1) -> acyl carrier protein + 1,2-dioctadec-11-enoyl-sn-glycerol 3-phosphate in the cytoplasm. 1-octadec-7-enoyl-sn-glycerol 3-phosphate O-acyltransferase (n-C18:1) (EC 2.3.1.51), encoded by WP_005721734.1 or LBKG_RS11700. MetaNetX MNXR81588.
- fa4coa,Anteiso-C15:0 CoA Anteisopentadecanoyl-CoA + Glycerol 3-phosphate + proton -> 1-anteisopentadecanoyl-sn-glycerol 3-phosphate (12-methyl-tetradecanoyl, anteiso-C15) + Coenzyme A in the cytoplasm. anteisopentadecanoyl-glycerol-3-phosphate O-acyltransferase (EC 2.3.1.15), encoded by LBKG_RS10680 and unknown gene. MetaNetX MNXR28666.
- 1-anteisopentadecanoyl-sn-glycerol 3-phosphate (12-methyl-tetradecanoyl, anteiso-C15) + fa4coa,Anteiso-C15:0 CoA Anteisopentadecanoyl-CoA -> Coenzyme A + proton + 1,2-dianteisopentadecanoyl-sn-glycerol 3-phosphate (12-methyl-tetradecanoyl, anteiso-C15) in the cytoplasm. anteisopentadecanoyl-1-acylglycerol-3-phosphate O-acyltransferase (EC 2.3.1.51), encoded by WP_005721734.1 or LBKG_RS11700. MetaNetX MNXR28675.
- fa12coa,Anteiso-C17:0 CoA Anteisoheptadecanoyl-CoA + Glycerol 3-phosphate -> 1-anteisoheptadecanoyl-sn-glycerol 3-phosphate (14-methyl-hexadecanoyl, anteiso-C17) + Coenzyme A in the cytoplasm. anteisoheptadecanoyl-glycerol-3-phosphate O-acyltransferase (EC 2.3.1.15), encoded by unknown gene and LBKG_RS10680. MetaNetX MNXR28663.
- 1-anteisoheptadecanoyl-sn-glycerol 3-phosphate (14-methyl-hexadecanoyl, anteiso-C17) + fa12coa,Anteiso-C17:0 CoA Anteisoheptadecanoyl-CoA -> Coenzyme A + 1,2-dianteisoheptadecanoyl-sn-glycerol 3-phosphate (14-methyl-hexadecanoyl, anteiso-C17) in the cytoplasm. anteisoheptadecanoyl-1-acylglycerol-3-phosphate O-acyltransferase (EC 2.3.1.51), encoded by LBKG_RS11700 or WP_005721734.1. MetaNetX MNXR28671.
- CTP + proton + 1,2-dianteisoheptadecanoyl-sn-glycerol 3-phosphate (14-methyl-hexadecanoyl, anteiso-C17) -> CDP-1,2-dianteisoheptadecanoylglycerol (14-methyl-hexadecanoyl, anteiso-C17) + Diphosphate in the cytoplasm. anteisoheptadecanoyl-phosphatidate cytidylyltransferase (EC 2.7.7.41), no gene assigned. MetaNetX MNXR80502.
- CDP-1,2-dianteisoheptadecanoylglycerol (14-methyl-hexadecanoyl, anteiso-C17) + Glycerol 3-phosphate -> CMP + proton + Phosphatidylglycerophosphate (14-methyl-hexadecanoyl, anteiso-C17) in the cytoplasm. anteisoheptadecanoyl-CDPdiacylglycerolsn-glycerol-3-phosphate 3-phosphatidyltransferase (EC 2.7.8.5), encoded by LBKG_RS05455 or WP_005727862.1. MetaNetX MNXR28717.
- Water + Phosphatidylglycerophosphate (14-methyl-hexadecanoyl, anteiso-C17) -> Phosphatidylglycerol (14-methyl-hexadecanoyl, anteiso-C17) + hydrogenphosphate in the cytoplasm. anteisoheptadecanoyl-Phosphatidylglycerophosphate phosphohydrolase (EC 3.1.3.27), no gene assigned. MetaNetX MNXR28723.
- CDP-1,2-dianteisoheptadecanoylglycerol (14-methyl-hexadecanoyl, anteiso-C17) + L-serine -> CMP + proton + Phosphatidylserine (14-methyl-hexadecanoyl, anteiso-C17) in the cytoplasm. anteisoheptadecanoyl-CDPdiacylglycerol-serine O-phosphatidyltransferase (EC 2.7.8.8), no gene assigned. MetaNetX MNXR28684.
- proton + Phosphatidylserine (14-methyl-hexadecanoyl, anteiso-C17) -> Carbon dioxide + Phosphatidylethanolamine (14-methyl-hexadecanoyl, anteiso-C17) in the cytoplasm. anteisoheptadecanoyl-phosphatidylserine decarboxylase (EC 4.1.1.65), no gene assigned. MetaNetX MNXR28690.
- Glycerol 3-phosphate + proton + fa1coa,Iso-C14:0 CoA Isotetradecanoyl-CoA -> 1-isotetradecanoyl-sn-glycerol 3-phosphate (12-methyl-tridecanoyl, iso-C14) + Coenzyme A in the cytoplasm. isotetradecanoyl-glycerol-3-phosphate O-acyltransferase (EC 2.3.1.15), encoded by LBKG_RS10680 and unknown gene. MetaNetX MNXR28664.
- 1-isotetradecanoyl-sn-glycerol 3-phosphate (12-methyl-tridecanoyl, iso-C14) + fa1coa,Iso-C14:0 CoA Isotetradecanoyl-CoA -> Coenzyme A + proton + 1,2-diisotetradecanoyl-sn-glycerol 3-phosphate (12-methyl-tridecanoyl, iso-C14) in the cytoplasm. isotetradecanoyl-1-acylglycerol-3-phosphate O-acyltransferase (EC 2.3.1.51), encoded by WP_005721734.1 or LBKG_RS11700. MetaNetX MNXR28673.
- Glycerol 3-phosphate + proton + fa3coa,Iso-C15:0 CoA Isopentadecanoyl-CoA -> 1-isopentadecanoyl-sn-glycerol 3-phosphate (13-methyl-tetradecanoyl, iso-C15) + Coenzyme A in the cytoplasm. isopentadecanoyl-glycerol-3-phosphate O-acyltransferase (EC 2.3.1.15), encoded by LBKG_RS10680 and unknown gene. MetaNetX MNXR28665.
- 1-isopentadecanoyl-sn-glycerol 3-phosphate (13-methyl-tetradecanoyl, iso-C15) + fa3coa,Iso-C15:0 CoA Isopentadecanoyl-CoA -> Coenzyme A + proton + 1,2-diisopentadecanoyl-sn-glycerol 3-phosphate (13-methyl-tetradecanoyl, iso-C15) in the cytoplasm. isopentadecanoyl-1-acylglycerol-3-phosphate O-acyltransferase (EC 2.3.1.51), encoded by WP_005721734.1 or LBKG_RS11700. MetaNetX MNXR28674.
- Glycerol 3-phosphate + proton + fa6coa,Iso-C16:0 CoA Isohexadecanoyl-CoA -> 1-isohexadecanoyl-sn-glycerol 3-phosphate (14-methyl-pentadecanoyl, iso-C16) + Coenzyme A in the cytoplasm. isohexadecanoyl-glycerol-3-phosphate O-acyltransferase (EC 2.3.1.15), encoded by LBKG_RS10680 and unknown gene. MetaNetX MNXR28667.
- 1-isohexadecanoyl-sn-glycerol 3-phosphate (14-methyl-pentadecanoyl, iso-C16) + fa6coa,Iso-C16:0 CoA Isohexadecanoyl-CoA -> Coenzyme A + proton + 1,2-diisohexadecanoyl-sn-glycerol 3-phosphate (14-methyl-pentadecanoyl, iso-C16) in the cytoplasm. isohexadecanoyl-1-acylglycerol-3-phosphate O-acyltransferase (EC 2.3.1.51), encoded by WP_005721734.1 or LBKG_RS11700. MetaNetX MNXR28676.
- Glycerol 3-phosphate + fa11coa, Iso-C17:0 CoA Isoheptadecanoyl-CoA -> 1-isoheptadecanoyl-sn-glycerol 3-phosphate (15-methyl-hexadecanoyl, iso-C17) + Coenzyme A in the cytoplasm. isoheptadecanoyl-glycerol-3-phosphate O-acyltransferase (EC 2.3.1.15), encoded by LBKG_RS10680 and unknown gene. MetaNetX MNXR28662.
- 1-isoheptadecanoyl-sn-glycerol 3-phosphate (15-methyl-hexadecanoyl, iso-C17) + fa11coa, Iso-C17:0 CoA Isoheptadecanoyl-CoA -> Coenzyme A + 1,2-diisoheptadecanoyl-sn-glycerol 3-phosphate (15-methyl-hexadecanoyl, iso-C17) in the cytoplasm. isoheptadecanoyl-1-acylglycerol-3-phosphate O-acyltransferase (EC 2.3.1.51), encoded by WP_005721734.1 or LBKG_RS11700. MetaNetX MNXR28672.
- CTP + proton + 1,2-diisoheptadecanoyl-sn-glycerol 3-phosphate (15-methyl-hexadecanoyl, iso-C17) -> CDP-1,2-diisoheptadecanoylglycerol (15-methyl-hexadecanoyl, iso-C17) + Diphosphate in the cytoplasm. isoheptadecanoyl-phosphatidate cytidylyltransferase (EC 2.7.7.41), no gene assigned. MetaNetX MNXR80501.
- CDP-1,2-diisoheptadecanoylglycerol (15-methyl-hexadecanoyl, iso-C17) + Glycerol 3-phosphate -> CMP + proton + Phosphatidylglycerophosphate (15-methyl-hexadecanoyl, iso-C17) in the cytoplasm. isoheptadecanoyl-CDPdiacylglycerolsn-glycerol-3-phosphate 3-phosphatidyltransferase (EC 2.7.8.5), encoded by LBKG_RS05455 or WP_005727862.1. MetaNetX MNXR28716.
- Water + Phosphatidylglycerophosphate (15-methyl-hexadecanoyl, iso-C17) -> Phosphatidylglycerol (15-methyl-hexadecanoyl, iso-C17) + hydrogenphosphate in the cytoplasm. isoheptadecanoyl-Phosphatidylglycerophosphate phosphohydrolase (EC 3.1.3.27), no gene assigned. MetaNetX MNXR28722.
- CDP-1,2-diisoheptadecanoylglycerol (15-methyl-hexadecanoyl, iso-C17) + L-serine -> CMP + proton + Phosphatidylserine (15-methyl-hexadecanoyl, iso-C17) in the cytoplasm. isoheptadecanoyl-CDPdiacylglycerol-serine O-phosphatidyltransferase (EC 2.7.8.8), no gene assigned. MetaNetX MNXR28683.
- proton + Phosphatidylserine (15-methyl-hexadecanoyl, iso-C17) -> Carbon dioxide + Phosphatidylethanolamine (15-methyl-hexadecanoyl, iso-C17) in the cytoplasm. isoheptadecanoyl-phosphatidylserine decarboxylase (EC 4.1.1.65), no gene assigned. MetaNetX MNXR28689.
- CTP + Glycerol 3-phosphate + proton -> CDPglycerol + Diphosphate in the cytoplasm. glycerol-3-phosphate cytidylyltransferase (EC 2.7.7.39), encoded by tagD or LBKG_RS10710. MetaNetX MNXR99874.
- Glycerol 3-phosphate + Nicotinamide adenine dinucleotide <-> Dihydroxyacetone phosphate + proton + Nicotinamide adenine dinucleotide - reduced in the cytoplasm. Glycerol-3-Phosphate Dehydrogenase (NAD) (EC 1.1.1.94), encoded by LBKG_RS05400 or LBKG_RS05400. MetaNetX MNXR2438.
- Dihydroxyacetone phosphate + Water -> glycerone + hydrogenphosphate in the cytoplasm. Alkaline Phosphatase (EC 3.1.3.1), encoded by WP_005720147.1 or WP_005728521.1 or WP_005724276.1. MetaNetX MNXR662.
- Glycerol 3-phosphate + Nicotinamide adenine dinucleotide phosphate -> Dihydroxyacetone phosphate + proton + Nicotinamide adenine dinucleotide phosphate - reduced in the cytoplasm. glycerol-3-phosphate dehydrogenase (NADP) (EC 1.1.1.94), encoded by LBKG_RS05400 or LBKG_RS05400. Rhea 11099; KEGG R00844; MetaNetX MNXR99877.
- Glycerol 3-phosphate + Ubiquinone-8 -> Dihydroxyacetone phosphate + Ubiquinol-8 in the cytoplasm. glycerol-3-phosphate dehydrogenase (ubiquinone-8) (EC 1.1.99.5), encoded by WP_005727857.1. MetaNetX MNXR69074.
- Flavin adenine dinucleotide oxidized + Glycerol 3-phosphate -> Dihydroxyacetone phosphate + Flavin adenine dinucleotide reduced in the cytoplasm. glycerol 3 phosphate dehydrogenase FAD (EC 1.1.5.3), encoded by WP_005727857.1. MetaNetX MNXR82937.
- CDP-1,2-didodecanoylglycerol + Glycerol 3-phosphate -> CMP + proton + Phosphatidylglycerophosphate (didodecanoyl, n-C12:0) in the cytoplasm. Phosphatidylglycerol synthase (n-C12:0) (EC 2.7.8.5), encoded by LBKG_RS05455 or WP_005727862.1. MetaNetX MNXR69692.
- CDP-1,2-ditetradecanoylglycerol + Glycerol 3-phosphate -> CMP + proton + Phosphatidylglycerophosphate (ditetradecanoyl, n-C14:0) in the cytoplasm. Phosphatidylglycerol synthase (n-C14:0) (EC 2.7.8.5), encoded by WP_005727862.1 or LBKG_RS05455. MetaNetX MNXR69693.
- CDP-1,2-ditetradec-7-enoylglycerol + Glycerol 3-phosphate -> CMP + proton + Phosphatidylglycerophosphate (ditetradec-7-enoyl, n-C14:1) in the cytoplasm. Phosphatidylglycerol synthase (n-C14:1) (EC 2.7.8.5), encoded by LBKG_RS05455 or WP_005727862.1. MetaNetX MNXR69694.
- CDP-1,2-dihexadecanoylglycerol + Glycerol 3-phosphate -> CMP + proton + Phosphatidylglycerophosphate (dihexadecanoyl, n-C16:0) in the cytoplasm. Phosphatidylglycerol synthase (n-C16:0) (EC 2.7.8.5), encoded by LBKG_RS05455 or WP_005727862.1. MetaNetX MNXR69695.
- CDP-1,2-dihexadec-9-enoylglycerol + Glycerol 3-phosphate -> CMP + proton + Phosphatidylglycerophosphate (dihexadec-9-enoyl, n-C16:1) in the cytoplasm. Phosphatidylglycerol synthase (n-C16:1) (EC 2.7.8.5), encoded by WP_005727862.1 or LBKG_RS05455. MetaNetX MNXR69697.
- CDP-1,2-dioctadec-11-enoylglycerol + Glycerol 3-phosphate -> CMP + proton + Phosphatidylglycerophosphate (dioctadec-11-enoyl, n-C18:1) in the cytoplasm. Phosphatidylglycerol synthase (n-C18:1) (EC 2.7.8.5), encoded by LBKG_RS05455 or WP_005727862.1. MetaNetX MNXR69699.
- CDP-1,2-dianteisopentadecanoylglycerol (12-methyl-tetradecanoyl, anteiso-C15) + Glycerol 3-phosphate -> CMP + proton + Phosphatidylglycerophosphate (12-methyl-tetradecanoyl, anteiso-C15) in the cytoplasm. anteisopentadecanoyl-CDPdiacylglycerolsn-glycerol-3-phosphate 3-phosphatidyltransferase (EC 2.7.8.5), encoded by LBKG_RS05455 or WP_005727862.1. MetaNetX MNXR28720.
- CDP-1,2-diisotetradecanoylglycerol (12-methyl-tridecanoyl, iso-C14) + Glycerol 3-phosphate -> CMP + proton + Phosphatidylglycerophosphate (12-methyltridecanoyl, iso-C14) in the cytoplasm. isotetradecanoyl-CDPdiacylglycerolsn-glycerol-3-phosphate 3-phosphatidyltransferase (EC 2.7.8.5), encoded by LBKG_RS05455 or WP_005727862.1. MetaNetX MNXR28718.
- CDP-1,2-diisopentadecanoylglycerol (13-methyl-tetradecanoyl, iso-C15) + Glycerol 3-phosphate -> CMP + proton + Phosphatidylglycerophosphate (13-methyltetradecanoyl, iso-C15) in the cytoplasm. isopentadecanoyl-CDPdiacylglycerolsn-glycerol-3-phosphate 3-phosphatidyltransferase (EC 2.7.8.5), encoded by LBKG_RS05455 or WP_005727862.1. MetaNetX MNXR28719.
- CDP-1,2-diisohexadecanoylglycerol (14-methyl-pentadecanoyl, iso-C16) + Glycerol 3-phosphate -> CMP + proton + Phosphatidylglycerophosphate (14-methylpentadecanoyl, iso-C16) in the cytoplasm. isohexadecanoyl-CDPdiacylglycerolsn-glycerol-3-phosphate 3-phosphatidyltransferase (EC 2.7.8.5), encoded by LBKG_RS05455 or WP_005727862.1. MetaNetX MNXR28721.
- CDP-1,2-dioctadecanoylglycerol + L-serine -> CMP + proton + phosphatidylserine (dioctadecanoyl, n-C18:0) in the cytoplasm. Phosphatidylserine syntase (n-C18:0) (EC 2.7.8.8), no gene assigned. MetaNetX MNXR69817.
- proton + phosphatidylserine (dioctadecanoyl, n-C18:0) -> Carbon dioxide + phosphatidylethanolamine (dioctadecanoyl, n-C18:0) in the cytoplasm. Phosphatidylserine decarboxylase (n-C18:0) (EC 4.1.1.65), no gene assigned. MetaNetX MNXR69806.
- Acetyl-CoA + Water + 2,3,4,5-Tetrahydrodipicolinate <-> N Acetyl L 2 amino 6 oxopimelate + Coenzyme A in the cytoplasm. apolipoprotein N acyl transferase (EC 2.3.1.-), encoded by WP_005718901.1 or LBKG_RS08210. MetaNetX MNXR7835.
- CTP + D-Fructose 6-phosphate <-> CDP + D-Fructose 1,6-bisphosphate + proton in the cytoplasm. CTP:D-fructose-6-phosphate 1-phosphotransferase, encoded by LBKG_RS09875.
- 1,2-Diacyl-sn-glycerol (didodecanoyl, n-C12:0) + ATP -> ADP + proton + 1,2-didodecanoyl-sn-glycerol 3-phosphate in the cytoplasm. diacylglycerol kinase (n-C12:0) (EC 2.7.1.107), encoded by E6A57_RS04860 or WP_005725235.1. MetaNetX MNXR94179.
- 1,2-Diacyl-sn-glycerol (ditetradecanoyl, n-C14:0) + ATP -> ADP + proton + 1,2-ditetradecanoyl-sn-glycerol 3-phosphate in the cytoplasm. diacylglycerol kinase (n-C14:0) (EC 2.7.1.107), encoded by E6A57_RS04860 or WP_005725235.1. MetaNetX MNXR94180.
- 1,2-Diacyl-sn-glycerol (ditetradec-7-enoyl, n-C14:1) + ATP -> ADP + proton + 1,2-ditetradec-7-enoyl-sn-glycerol 3-phosphate in the cytoplasm. diacylglycerol kinase (n-C14:1) (EC 2.7.1.107), encoded by WP_005725235.1 or E6A57_RS04860. MetaNetX MNXR94181.
- 1,2-Diacyl-sn-glycerol (dihexadecanoyl, n-C16:0) + ATP -> ADP + proton + 1,2-dihexadecanoyl-sn-glycerol 3-phosphate in the cytoplasm. diacylglycerol kinase (n-C16:0) (EC 2.7.1.107), encoded by WP_005725235.1 or E6A57_RS04860. MetaNetX MNXR82117.
- 1,2-Diacyl-sn-glycerol (dihexadec-9-enoyl, n-C16:1) + ATP -> ADP + proton + 1,2-dihexadec-9-enoyl-sn-glycerol 3-phosphate in the cytoplasm. diacylglycerol kinase (n-C16:1) (EC 2.7.1.107), encoded by WP_005725235.1 or E6A57_RS04860. MetaNetX MNXR94182.
- 1,2-Diacyl-sn-glycerol (dioctadecanoyl, n-C18:0) + ATP -> ADP + proton + 1,2-dioctadecanoyl-sn-glycerol 3-phosphate in the cytoplasm. diacylglycerol kinase (n-C18:0) (EC 2.7.1.107), encoded by E6A57_RS04860 or WP_005725235.1. MetaNetX MNXR94183.
- 1,2-Diacyl-sn-glycerol (dioctadec-11-enoyl, n-C18:1) + ATP -> ADP + proton + 1,2-dioctadec-11-enoyl-sn-glycerol 3-phosphate in the cytoplasm. diacylglycerol kinase (n-C18:1) (EC 2.7.1.107), encoded by E6A57_RS04860 or WP_005725235.1. MetaNetX MNXR94184.
- sn-Glycero-3-phosphocholine + Water -> Choline + Glycerol 3-phosphate + proton in the cytoplasm. Glycerophosphodiester Phosphodiesterase (Glycerophosphocholine) (EC 3.1.4.2, 3.1.4.46), encoded by LBKG_RS09530 or WP_005720508.1 or LBKG_RS06215 or LBKG_RS03205 or LBKG_RS00760 or LBKG_RS02795. Rhea 16064; KEGG R01030; MetaNetX MNXR100410.
- Choline + Nicotinamide adenine dinucleotide phosphate <-> betaine aldehyde + proton + Nicotinamide adenine dinucleotide phosphate - reduced in the cytoplasm. Choline dehydrogenase (NADP), encoded by LBKG_RS10985 or LBKG_RS10980.
- ATP + Choline -> ADP + choline phosphate(1-) + proton in the cytoplasm. Choline Kinase (EC 2.7.1.32), encoded by WP_005723089.1 or LBKG_RS07665. Rhea 12840; KEGG R01021; MetaNetX MNXR96702.
- sn-Glycero-3-phosphoethanolamine + Water -> Ethanolamine + Glycerol 3-phosphate + proton in the cytoplasm. Glycerophosphodiester phosphodiesterase (Glycerophosphoethanolamine) (EC 3.1.4.46), encoded by LBKG_RS09530 or WP_005720508.1 or LBKG_RS03205 or LBKG_RS06215 or LBKG_RS00760 or LBKG_RS02795. MetaNetX MNXR2803.
- Glycerophosphoglycerol + Water -> Glycerol 3-phosphate + Glycerol + proton in the cytoplasm. Glycerophosphodiester phosphodiesterase (Glycerophosphoglycerol) (EC 3.1.4.46), encoded by LBKG_RS09530 or WP_005720508.1 or LBKG_RS06215 or LBKG_RS00760 or LBKG_RS03205 or LBKG_RS02795. MetaNetX MNXR69183.
- 1,2-Dianteisoheptadecanoyl-sn-glycerol + ATP -> ADP + proton + 1,2-dianteisoheptadecanoyl-sn-glycerol 3-phosphate (14-methyl-hexadecanoyl, anteiso-C17) in the cytoplasm. anteisoheptadecanoyl-Diacylglycerol kinase (EC 2.7.1.107), encoded by WP_005725235.1 or E6A57_RS04860. MetaNetX MNXR28711.
- 1,2-Dianteisopentadecanoyl-sn-glycerol + ATP -> ADP + proton + 1,2-dianteisopentadecanoyl-sn-glycerol 3-phosphate (12-methyl-tetradecanoyl, anteiso-C15) in the cytoplasm. anteisopentadecanoyl-Diacylglycerol kinase (EC 2.7.1.107), encoded by WP_005725235.1 or E6A57_RS04860. MetaNetX MNXR28714.
- 1,2-Diisoheptadecanoyl-sn-glycerol + ATP -> ADP + proton + 1,2-diisoheptadecanoyl-sn-glycerol 3-phosphate (15-methyl-hexadecanoyl, iso-C17) in the cytoplasm. isoheptadecanoyl-Diacylglycerol kinase (EC 2.7.1.107), encoded by E6A57_RS04860 or WP_005725235.1. MetaNetX MNXR28710.
- 1,2-Diisohexadecanoyl-sn-glycerol + ATP -> ADP + proton + 1,2-diisohexadecanoyl-sn-glycerol 3-phosphate (14-methyl-pentadecanoyl, iso-C16) in the cytoplasm. isohexadecanoyl-Diacylglycerol kinase (EC 2.7.1.107), encoded by WP_005725235.1 or E6A57_RS04860. MetaNetX MNXR28715.
- 1,2-Diisopentadecanoyl-sn-glycerol + ATP -> ADP + proton + 1,2-diisopentadecanoyl-sn-glycerol 3-phosphate (13-methyl-tetradecanoyl, iso-C15) in the cytoplasm. isopentadecanoyl-Diacylglycerol kinase (EC 2.7.1.107), encoded by E6A57_RS04860 or WP_005725235.1. MetaNetX MNXR28713.
- 1,2-Diisotetradecanoyl-sn-glycerol + ATP -> ADP + proton + 1,2-diisotetradecanoyl-sn-glycerol 3-phosphate (12-methyl-tridecanoyl, iso-C14) in the cytoplasm. isotetradecanoyl-Diacylglycerol kinase (EC 2.7.1.107), encoded by WP_005725235.1 or E6A57_RS04860. MetaNetX MNXR28712.
- 2-Acyl-Sn-Glycero-3-Phosphocholine <-> lysophosphatidylcholine in the cytoplasm. Lysolecithin 2,3-acylmutase, encoded by LBKG_RS05210 or WP_005718714.1.
- Water + Serine phosphoethanolamine <-> O-phosphonatoethanaminium(1-) + proton + L-serine in the cytoplasm. Serine-phosphoethanolamine ethanolaminephosphohydrolase, encoded by WP_005722382.1.

Subsystem: Glycerophospholipid metabolism